Glyoxylate and dicarboxylate metabolism in Yarrowia lipolytica CLIB122
Subsystem of blankName (JBiaggi/GECKO), a genome-scale metabolic model of Yarrowia lipolytica CLIB122. It holds 31 reactions and 17 genes.

reaction | equation | compartment | EC | gene rule | PMID
255_EXP_1: catalase | 2 hydrogen peroxide + 1.97438e-05 prot_Q6C3J7 -> oxygen + 2 H2O | cytoplasm | - | YALI0E34265g | -
255_EXP_2: catalase | 2 hydrogen peroxide + 1.95729e-05 prot_Q6C3H7 -> oxygen + 2 H2O | cytoplasm | - | YALI0E34749g | -
255_EXP_3: catalase | 2 hydrogen peroxide + 1.82422e-05 prot_Q6BZT7 -> oxygen + 2 H2O | cytoplasm | - | YALI0F30987g | -
256_EXP_1: catalase | 2 hydrogen peroxide [peroxisome] + 1.97438e-05 prot_Q6C3J7 [cytoplasm] -> oxygen [peroxisome] + 2 H2O [peroxisome] | several | - | YALI0E34265g | -
256_EXP_2: catalase | 2 hydrogen peroxide [peroxisome] + 1.95729e-05 prot_Q6C3H7 [cytoplasm] -> oxygen [peroxisome] + 2 H2O [peroxisome] | several | - | YALI0E34749g | -
256_EXP_3: catalase | 2 hydrogen peroxide [peroxisome] + 1.82422e-05 prot_Q6BZT7 [cytoplasm] -> oxygen [peroxisome] + 2 H2O [peroxisome] | several | - | YALI0F30987g | -
501: glycine cleavage system | THF [mitochondrion] + L-glycine [mitochondrion] + NAD [mitochondrion] + 3.34138 prot_Q6C340 [cytoplasm] + 1.44593 prot_Q6C7J7 [cytoplasm] + 4.03215 prot_Q6C8C6 [cytoplasm] + 8.24963 prot_Q6CHE0 [cytoplasm] -> 5,10-methylenetetrahydrofolate [mitochondrion] + H+_p+1 [mitochondrion] + NADH [mitochondrion] + CO2 [mitochondrion] + ammonium [mitochondrion] | several | - | YALI0E00242g and YALI0F02849g and YALI0D20768g and YALI0A09856g | -
713_REV_EXP_1: malate dehydrogenase (reversible) | H+_p+1 [mitochondrion] + NADH [mitochondrion] + oxaloacetate [mitochondrion] + 8.19513e-05 prot_Q6C8V3 [cytoplasm] -> NAD [mitochondrion] + (S)-malate [mitochondrion] | several | - | YALI0D16753g | -
713_EXP_1: malate dehydrogenase | NAD [mitochondrion] + (S)-malate [mitochondrion] + 0.119775 prot_Q6C8V3 [cytoplasm] -> H+_p+1 [mitochondrion] + NADH [mitochondrion] + oxaloacetate [mitochondrion] | several | - | YALI0D16753g | -
713_REV_EXP_2: malate dehydrogenase (reversible) | H+_p+1 [mitochondrion] + NADH [mitochondrion] + oxaloacetate [mitochondrion] + 7.91575e-05 prot_Q6C5X9 [cytoplasm] -> NAD [mitochondrion] + (S)-malate [mitochondrion] | several | - | YALI0E14190g | -
713_EXP_2: malate dehydrogenase | NAD [mitochondrion] + (S)-malate [mitochondrion] + 3.10322 prot_Q6C5X9 [cytoplasm] -> H+_p+1 [mitochondrion] + NADH [mitochondrion] + oxaloacetate [mitochondrion] | several | - | YALI0E14190g | -
300_EXP_1: citrate synthase | H2O [mitochondrion] + acetyl-CoA [mitochondrion] + oxaloacetate [mitochondrion] + 0.0847937 prot_Q6C7I2 [cytoplasm] -> H+_p+1 [mitochondrion] + citrate [mitochondrion] + CoA [mitochondrion] | several | - | YALI0E00638g | -
300_EXP_2: citrate synthase | H2O [mitochondrion] + acetyl-CoA [mitochondrion] + oxaloacetate [mitochondrion] + 0.480388 prot_Q6C793 [cytoplasm] -> H+_p+1 [mitochondrion] + citrate [mitochondrion] + CoA [mitochondrion] | several | - | YALI0E02684g | -
662_EXP_1: isocitrate lyase | isocitrate + 1.43223 prot_P41555 -> glyoxylate + succinate | cytoplasm | - | YALI0C16885g | -
716_EXP_1: malate synthase | glyoxylate + H2O + acetyl-CoA + 0.103489 prot_Q6C8J4 -> H+_p+1 + (S)-malate + CoA | cytoplasm | - | YALI0D19140g | -
714_REV: malate dehydrogenase, cytoplasmic (reversible) | H+_p+1 + NADH + oxaloacetate + 7.91575e-05 prot_Q6C5X9 -> NAD + (S)-malate | cytoplasm | - | YALI0E14190g | -
714: malate dehydrogenase, cytoplasmic | NAD + (S)-malate + 0.00843607 prot_Q6C5X9 -> H+_p+1 + NADH + oxaloacetate | cytoplasm | - | YALI0E14190g | -
716_EXP_2: malate synthase | glyoxylate + H2O + acetyl-CoA + 0.106082 prot_Q6C5R9 -> H+_p+1 + (S)-malate + CoA | cytoplasm | - | YALI0E15708g | -
662_EXP_2: isocitrate lyase | isocitrate + 2.54137 prot_Q6BZP5 -> glyoxylate + succinate | cytoplasm | - | YALI0F31999g | -
717_EXP_1: malate synthase | acetyl-CoA [peroxisome] + H2O [peroxisome] + glyoxylate [peroxisome] + 0.103489 prot_Q6C8J4 [cytoplasm] -> H+_p+1 [peroxisome] + CoA [peroxisome] + (S)-malate [peroxisome] | several | - | YALI0D19140g | -
715_REV_EXP_1: malate dehydrogenase, peroxisomal (reversible) | H+_p+1 [peroxisome] + NADH [peroxisome] + oxaloacetate [peroxisome] + 8.19513e-05 prot_Q6C8V3 [cytoplasm] -> NAD [peroxisome] + (S)-malate [peroxisome] | several | - | YALI0D16753g | -
715_EXP_1: malate dehydrogenase, peroxisomal | NAD [peroxisome] + (S)-malate [peroxisome] + 0.00873381 prot_Q6C8V3 [cytoplasm] -> H+_p+1 [peroxisome] + NADH [peroxisome] + oxaloacetate [peroxisome] | several | - | YALI0D16753g | -
715_REV_EXP_2: malate dehydrogenase, peroxisomal (reversible) | H+_p+1 [peroxisome] + NADH [peroxisome] + oxaloacetate [peroxisome] + 7.91575e-05 prot_Q6C5X9 [cytoplasm] -> NAD [peroxisome] + (S)-malate [peroxisome] | several | - | YALI0E14190g | -
715_EXP_2: malate dehydrogenase, peroxisomal | NAD [peroxisome] + (S)-malate [peroxisome] + 0.00843607 prot_Q6C5X9 [cytoplasm] -> H+_p+1 [peroxisome] + NADH [peroxisome] + oxaloacetate [peroxisome] | several | - | YALI0E14190g | -
301_EXP_1: citrate synthase, peroxisomal | acetyl-CoA [peroxisome] + oxaloacetate [peroxisome] + H2O [peroxisome] + 0.0847937 prot_Q6C7I2 [cytoplasm] -> H+_p+1 [peroxisome] + CoA [peroxisome] + citrate [peroxisome] | several | - | YALI0E00638g | -
301_EXP_2: citrate synthase, peroxisomal | acetyl-CoA [peroxisome] + oxaloacetate [peroxisome] + H2O [peroxisome] + 0.480388 prot_Q6C793 [cytoplasm] -> H+_p+1 [peroxisome] + CoA [peroxisome] + citrate [peroxisome] | several | - | YALI0E02684g | -
717_EXP_2: malate synthase | acetyl-CoA [peroxisome] + H2O [peroxisome] + glyoxylate [peroxisome] + 0.106082 prot_Q6C5R9 [cytoplasm] -> H+_p+1 [peroxisome] + CoA [peroxisome] + (S)-malate [peroxisome] | several | - | YALI0E15708g | -
280_EXP_1: cis-aconitate(3-) to isocitrate | H2O [mitochondrion] + cis-aconitate [mitochondrion] + 0.0763747 prot_Q6C9P6 [cytoplasm] -> isocitrate [mitochondrion] | several | - | YALI0D09361g | -
280_REV_EXP_1: cis-aconitate(3-) to isocitrate (reversible) | isocitrate [mitochondrion] + 2.90656 prot_Q6C9P6 [cytoplasm] -> H2O [mitochondrion] + cis-aconitate [mitochondrion] | several | - | YALI0D09361g | -
280_EXP_2: cis-aconitate(3-) to isocitrate | H2O [mitochondrion] + cis-aconitate [mitochondrion] + 0.0488509 prot_Q6C5V2 [cytoplasm] -> isocitrate [mitochondrion] | several | - | YALI0E14949g | -
280_REV_EXP_2: cis-aconitate(3-) to isocitrate (reversible) | isocitrate [mitochondrion] + 2.05502 prot_Q6C5V2 [cytoplasm] -> H2O [mitochondrion] + cis-aconitate [mitochondrion] | several | - | YALI0E14949g | -